# Glycerolipid metabolism - Streptococcus equi subsp. zooepidemicus CY
KEGG pathway sequ00561
Organism: Streptococcus equi subsp. zooepidemicus CY (Prokaryotes > Bacteria > Bacilli > Streptococcus)
The steps and any description are KEGG's general ones. This genome's genes are matched to them by orthology.
Class: Metabolism > Lipid metabolism

Reactions:
  1-Acyl-sn-glycerol 3-phosphate => Phosphatidate. Phosphatidate + CoA <=> 1-Acyl-sn-glycerol 3-phosphate + Acyl-CoA (R02241, EC 2.3.1.51). Catalysed by 1-acyl-sn-glycerol-3-phosphate acyltransferase: Q426_06070.
  Glycerol => sn-Glycerol 3-phosphate. ATP + Glycerol <=> ADP + sn-Glycerol 3-phosphate (R00847, EC 2.7.1.30). Catalysed by glycerol kinase: glpK (Q426_00845).
  Acyl phosphate + sn-Glycerol 3-phosphate => 1-Acyl-sn-glycerol 3-phosphate. Acyl phosphate + sn-Glycerol 3-phosphate <=> 1-Acyl-sn-glycerol 3-phosphate + Orthophosphate (R12241, EC 2.3.1.275). Catalysed by acyl phosphate:glycerol-3-phosphate acyltransferase: Q426_03320.
  1,2-Diacyl-sn-glycerol => Phosphatidate. ATP + 1,2-Diacyl-sn-glycerol <=> ADP + Phosphatidate (R02240, EC 2.7.1.107). Catalysed by diacylglycerol kinase (ATP): Q426_05245.
  Diglucosyldiacylglycerol => Glycerophosphoglycoglycerolipid. Phosphatidylglycerol + Diglucosyldiacylglycerol <=> 1,2-Diacyl-sn-glycerol + Glycerophosphoglycoglycerolipid (R05081, EC 2.7.8.20). Catalysed by lipoteichoic acid synthase: Q426_04850.
  1,2-Diacyl-sn-glycerol => 1,2-Diacyl-3-alpha-D-glucosyl-sn-glycerol. UDP-glucose + 1,2-Diacyl-sn-glycerol <=> UDP + 1,2-Diacyl-3-alpha-D-glucosyl-sn-glycerol (R10850, EC 2.4.1.337). Catalysed by 1,2-diacylglycerol 3-alpha-glucosyltransferase: Q426_02085.
  1,2-Diacyl-3-alpha-D-glucosyl-sn-glycerol => alpha-Kojibiosyldiacylglycerol. UDP-glucose + 1,2-Diacyl-3-alpha-D-glucosyl-sn-glycerol <=> UDP + alpha-Kojibiosyldiacylglycerol (R05164, EC 2.4.1.208). Catalysed by 1,2-diacylglycerol-3-alpha-glucose alpha-1,2-glucosyltransferase: Q426_02080.
  alpha-Kojibiosyldiacylglycerol => Glycerophosphoglycoglycerolipid. Phosphatidylglycerol + alpha-Kojibiosyldiacylglycerol <=> 1,2-Diacyl-sn-glycerol + Glycerophosphoglycoglycerolipid (R10849, EC 2.7.8.20). Catalysed by lipoteichoic acid synthase: Q426_04850.
  Glycerol <=> Glycerone. Glycerol + NAD+ <=> Glycerone + NADH + H+ (R01034, EC 1.1.1.6). Catalysed by glycerol dehydrogenase: gldA (Q426_10100).
  Acyl-[acyl-carrier protein] => Acyl phosphate. Acyl-[acyl-carrier protein] + Orthophosphate <=> Acyl phosphate + Acyl-carrier protein (R12240, EC 2.3.1.274). Catalysed by phosphate acyltransferase: Q426_09220.
